One subsystem of GCA_010120595.1 (dienerlab/2026_strain_course), a genome-scale metabolic model of an organism or community that the file does not name: 3 reactions and 2 genes.

- NAD + L-Lactate <-> H+ + Pyruvate + NADH in the cytosol. (S)-Lactate:NAD+ oxidoreductase (EC 1.1.1.27), encoded by CP038020_1_1823.
- NAD + 3-Mercaptolactate <-> H+ + NADH + Mercaptopyruvate in the cytosol. 3-Mercaptolactate:NAD+ oxidoreductase (EC 1.1.1.27), encoded by CP038020_1_1823.
- H+ + L-methylmalonyl-CoA -> CO2 + Propionyl-CoA in the cytosol. methylmalonyl-CoA carboxy-lyase (EC 4.1.1.9), encoded by CP038020_1_851.

Subsystem: PWY-8086-GS